Aminobenzoate degradation in Burkholderia pseudomallei (strain 668)
Subsystem of Path2Models BMID000000141060, a genome-scale metabolic model of Burkholderia pseudomallei (strain 668). It holds 21 reactions and 43 genes.
The model assigns no subsystems; reactions are grouped by the KEGG pathway of their KEGG reaction, so a group may be only a fragment of its pathway. Arrows are two-way because the pipeline did not curate directions.

- H2O + crotonoyl-CoA(4-) <-> (S)-3-hydroxybutanoyl-CoA(4-) in the intracellular. (S)-3-Hydroxybutanoyl-CoA hydro-lyase (EC 4.2.1.-, 4.2.1.116, 4.2.1.17, 4.2.1.55), encoded by BURPS668_0075 or BURPS668_0420 or BURPS668_3544 or MetaCyc_GJ9C_4898_MONOMER or MetaCyc_GJ9C_5017_MONOMER or MetaCyc_GJ9C_6716_MONOMER or MetaCyc_GJ9C_6844_MONOMER or MetaCyc_GJ9C_449_MONOMER or MetaCyc_GJ9C_2288_MONOMER. KEGG R03026.
- CoA + 3-hydroxy-5- oxohexanoyl-CoA <-> acetyl-CoA(4-) + (S)-3-hydroxybutanoyl-CoA(4-) in the intracellular. R07833 (EC 2.3.1.-), encoded by BURPS668_2285 or BURPS668_3547 or BURPS668_A0482. KEGG R07833.
- H2O + 4-nitrophenyl phosphate <-> H(+) + 4-nitrophenolate + phosphate in the intracellular. 4-Nitrophenyl phosphate phosphohydrolase (EC 3.1.3.1, 3.1.3.2, 3.1.3.41), encoded by BURPS668_0384 or BURPS668_0385 or BURPS668_1627 or BURPS668_3884. KEGG R03024.
- H2O + Benzoyl phosphate <-> 2 H(+) + benzoate + phosphate in the intracellular. Benzoyl phosphate phosphohydrolase (EC 3.6.1.7), encoded by BURPS668_A3047. KEGG R01421.
- H2O + benzaldehyde + NAD(+) <-> 2 H(+) + NADH(2-) + benzoate in the intracellular. Benzaldehyde:NAD+ oxidoreductase (EC 1.17.1.4, 1.2.1.21, 1.2.1.24, 1.2.1.28, 1.2.1.29, 1.2.1.3, 1.2.1.36, 1.2.1.39, 1.2.1.5, 1.2.1.64, 1.5.1.12), encoded by BURPS668_0888. KEGG R01419, R01486.
- 2 H2O + benzonitrile <-> NH4(+) + benzoate in the intracellular. Nitrile aminohydrolase (EC 3.5.5.1, 3.5.5.5, 3.5.5.7), encoded by BURPS668_3289. KEGG R05591.
- H2O + benzamide <-> NH4(+) + benzoate in the intracellular. Acylamide aminohydrolase (EC 3.5.1.13, 3.5.1.4, 3.5.5.1), encoded by BURPS668_1257 or BURPS668_A1324 or BURPS668_A2332 or BURPS668_A3236. KEGG R05590.
- H2O + benzaldehyde + NADP(+) <-> 2 H(+) + benzoate + NADPH in the intracellular. benzaldehyde:NADP+ oxidoreductase (EC 1.2.1.28, 1.2.1.5, 1.2.1.7), encoded by BURPS668_0888. KEGG R01420.
- 3 H(+) + NADH(2-) + anthranilate + dioxygen <-> CO(2) + NH4(+) + catechol + NAD(+) in the intracellular. Anthranilate,NADH:oxygen oxidoreductase (1,2-hydroxylating, deaminating, decarboxylating) (EC 1.14.12.1), encoded by BURPS668_A1305 or BURPS668_A1317 or BURPS668_A2704 or BURPS668_A2705 or BURPS668_A2706 or BURPS668_A2707. KEGG R00823.
- 3 H(+) + anthranilate + dioxygen + NADPH <-> CO(2) + NH4(+) + catechol + NADP(+) in the intracellular. Anthranilate,NADPH:oxygen oxidoreductase (1,2-hydroxylating, deaminating, decarboxylating) (EC 1.14.12.1), encoded by BURPS668_A1305 or BURPS668_A1317 or BURPS668_A2704 or BURPS668_A2705 or BURPS668_A2706 or BURPS668_A2707. KEGG R00825.
- H(+) + phenylglyoxylate <-> CO(2) + benzaldehyde in the intracellular. benzoylformate carboxy-lyase (benzaldehyde-forming) (EC 4.1.1.7), encoded by BURPS668_0887 or MetaCyc_GJ9C_886_MONOMER. KEGG R01764.
- H(+) + 4-hydroxyphenylglyoxylate <-> CO(2) + 4-hydroxybenzaldehyde in the intracellular. 4-Hydroxybenzoylformate carboxy-lyase (EC 4.1.1.7), encoded by BURPS668_0887 or MetaCyc_GJ9C_886_MONOMER. KEGG R02672.
- H2O + 4-hydroxybenzaldehyde + NAD(+) <-> 2 H(+) + NADH(2-) + 4-hydroxybenzoate in the intracellular. 4-hydroxybenzaldehyde:NAD+ oxidoreductase (EC 1.17.1.4, 1.2.1.28, 1.2.1.64, 1.2.1.67), encoded by BURPS668_0888. KEGG R01293.
- H2O + NADP(+) + 4-hydroxybenzaldehyde <-> 2 H(+) + 4-hydroxybenzoate + NADPH in the intracellular. 4-Hydroxybenzaldehyde:NADP+ oxidoreductase (EC 1.2.1.-, 1.2.1.64, 1.2.1.7), encoded by BURPS668_0888. KEGG R01294.
- H2O + vanillin + NAD(+) <-> 2 H(+) + NADH(2-) + vanillate in the intracellular. vanillin:NAD oxidoreductase (EC 1.2.1.67), encoded by MetaCyc_GJ9C_887_MONOMER. KEGG R05699.
- H2O + NADP(+) + benzene-1,2,4-triol <-> H(+) + hydroquinone + dioxygen + NADPH in the intracellular. R06851 (EC 1.14.13.-), encoded by BURPS668_0895 or BURPS668_A2456 or BURPS668_A3181. KEGG R06851.
- H2O + 2 NADP(+) + 2-Amino-5-oxo-cyclohex-1-enecarboxy-CoA <-> H(+) + anthraniloyl-CoA(4-) + dioxygen + 2 NADPH in the intracellular. anthranilyl-CoA,NADH:oxygen oxidoreductase (de-aromatizing) (EC 1.14.13.40), encoded by MetaCyc_GJ9C_4001_MONOMER. KEGG R03999.
- diphosphate(3-) + anthraniloyl-CoA(4-) + AMP <-> CoA + anthranilate + ATP in the intracellular. Anthranilate:CoA ligase (AMP-forming) (EC 6.2.1.32), encoded by BURPS668_A0744 or MetaCyc_GJ9C_4725_MONOMER. KEGG R00982.
- 2 H(+) + anthraniloyl-CoA(4-) <-> NH4(+) + benzoyl-CoA in the intracellular. R05585 (EC 1.4.-.-), no gene assigned. KEGG R05585.
- (S)-mandelate <-> (R)-mandelate in the intracellular. mandelate racemase (EC 5.1.2.2), encoded by BURPS668_0799 or MetaCyc_GJ9C_798_MONOMER. KEGG R03791.
- H2O + 4-sulfomuconolactone <-> H(+) + maleylacetate + HSO(3)(-) in the intracellular. R05420 (EC 3.1.1.-, 3.1.1.92), encoded by BURPS668_2039 or BURPS668_A2562 or BURPS668_A3208. KEGG R05420.